Microbial metabolism in diverse environments - Vibrio nigripulchritudo (part 2 of 2)
KEGG pathway vni01120
Organism: Vibrio nigripulchritudo (Prokaryotes > Bacteria > other Gammaproteobacteria > Vibrio)
Derived from the reference map by orthology, which does not show that the pathway is active here.

## Further reactions
Succinate semialdehyde <=> Succinate. Succinate semialdehyde + NAD+ + H2O <=> Succinate + NADH + H+ (R00713, EC 1.2.1.16). Catalysed by succinate-semialdehyde dehydrogenase / glutarate-semialdehyde dehydrogenase: VIBNI_A1507, gabD, VIBNI_B0977.
Succinate semialdehyde <=> Succinate. Succinate semialdehyde + NADP+ + H2O <=> Succinate + NADPH + H+ (R00714, EC 1.2.1.16, 1.2.1.79). Catalysed by succinate-semialdehyde dehydrogenase / glutarate-semialdehyde dehydrogenase: VIBNI_A1507, gabD, VIBNI_B0977.
L-Glutamate <=> L-Glutamine. 2 L-Glutamate + NADP+ <=> L-Glutamine + 2-Oxoglutarate + NADPH + H+ (R00114, EC 1.4.1.13). Catalysed by glutamate synthase (NADPH) large chain: gltB, gltA, VIBNI_B0046; glutamate synthase (NADPH) small chain: gltD.
L-Glutamate <=> 2-Oxoglutarate. L-Glutamate + NAD+ + H2O <=> 2-Oxoglutarate + Ammonia + NADH + H+ (R00243, EC 1.4.1.2). Catalysed by glutamate dehydrogenase: gdhB (VIBNI_A1788).
2-Oxoglutarate <=> Succinyl-CoA. 2-Oxoglutarate + CoA + NAD+ <=> Succinyl-CoA + CO2 + NADH + H+ (R08549, EC 1.2.1.105). Catalysed by 2-oxoglutarate dehydrogenase E1 component: sucA (VIBNI_A2563); dihydrolipoyl dehydrogenase: lpd, VIBNI_A3589; 2-oxoglutarate dehydrogenase E2 component (dihydrolipoamide succinyltransferase): sucB (VIBNI_A2562).
L-Glutamate <=> 4-Aminobutanoate. L-Glutamate <=> 4-Aminobutanoate + CO2 (R00261, EC 4.1.1.15). Catalysed by glutamate decarboxylase: VIBNI_A2557.
L-Glutamate <=> L-Glutamyl-tRNA(Glu). tRNA(Glu) + L-Glutamate + ATP <=> L-Glutamyl-tRNA(Glu) + Diphosphate + AMP (R05578, EC 6.1.1.17). Catalysed by glutamyl-tRNA synthetase: gltX (VIBNI_A2655), VIBNI_A3389.
L-Glutamyl-tRNA(Glu) <=> (S)-4-Amino-5-oxopentanoate. L-Glutamyl-tRNA(Glu) + NADPH + H+ <=> (S)-4-Amino-5-oxopentanoate + tRNA(Glu) + NADP+ (R04109, EC 1.2.1.70). Catalysed by glutamyl-tRNA reductase: hemA (VIBNI_A2681).
(S)-4-Amino-5-oxopentanoate <=> 5-Aminolevulinate. 5-Aminolevulinate <=> (S)-4-Amino-5-oxopentanoate (R02272, EC 5.4.3.8). Catalysed by glutamate-1-semialdehyde 2,1-aminomutase: hemL (VIBNI_A2817).
5-Aminolevulinate <=> Porphobilinogen. 2 5-Aminolevulinate <=> Porphobilinogen + 2 H2O (R00036, EC 4.2.1.24). Catalysed by porphobilinogen synthase: hemB (VIBNI_A3407).
Porphobilinogen <=> Hydroxymethylbilane. 4 Porphobilinogen + H2O <=> Hydroxymethylbilane + 4 Ammonia (R00084, EC 2.5.1.61). Catalysed by hydroxymethylbilane synthase: hemC (VIBNI_A3771).
Hydroxymethylbilane <=> Uroporphyrinogen III. Hydroxymethylbilane <=> Uroporphyrinogen III + H2O (R03165, EC 4.2.1.75). Catalysed by uroporphyrinogen-III synthase: VIBNI_A3772.
Uroporphyrinogen III <=> Precorrin 2. 2 S-Adenosyl-L-methionine + Uroporphyrinogen III <=> 2 S-Adenosyl-L-homocysteine + Precorrin 2 (R03194, EC 2.1.1.107). Catalysed by uroporphyrin-III C-methyltransferase: sumT (VIBNI_A3137), sumT (VIBNI_B0162), sumT (VIBNI_B2165); uroporphyrin-III C-methyltransferase: VIBNI_A3773.
Isocitrate <=> Glyoxylate. Isocitrate <=> Succinate + Glyoxylate (R00479, EC 4.1.3.1). Catalysed by isocitrate/methylisocitrate lyase: aceA.
3-Phospho-D-glycerate <=> 3-Phosphonooxypyruvate. 3-Phospho-D-glycerate + NAD+ <=> 3-Phosphonooxypyruvate + NADH + H+ (R01513, EC 1.1.1.95). Catalysed by D-3-phosphoglycerate dehydrogenase / 2-oxoglutarate reductase: serA (VIBNI_A0091), VIBNI_A1509, VIBNI_A1552, VIBNI_B0437, VIBNI_B1786, VIBNI_B1944.
Glycerone phosphate <=> Methylglyoxal. Glycerone phosphate <=> Methylglyoxal + Orthophosphate (R01016, EC 4.2.3.3). Catalysed by methylglyoxal synthase: mgsA (VIBNI_B1246).
D-Ribose 5-phosphate <=> 5-Phospho-alpha-D-ribose 1-diphosphate. ATP + D-Ribose 5-phosphate <=> AMP + 5-Phospho-alpha-D-ribose 1-diphosphate (R01049, EC 2.7.6.1). Catalysed by ribose-phosphate pyrophosphokinase: prs (VIBNI_A2684).
Glutaconyl-1-CoA <=> Crotonoyl-CoA. Glutaconyl-1-CoA <=> Crotonoyl-CoA + CO2 (R03028, EC 1.3.8.6, 7.2.4.5). Catalysed by carboxybiotin decarboxylase: oadB2 (VIBNI_A0154).
L-Serine <=> O-Acetyl-L-serine. L-Serine + Acetyl-CoA <=> O-Acetyl-L-serine + CoA (R00586, EC 2.3.1.30). Catalysed by serine O-acetyltransferase: cysE (VIBNI_A0853), cysE (VIBNI_A3624).
Hydrogen sulfide + O-Acetyl-L-serine <=> Acetate + L-Cysteine. O-Acetyl-L-serine + Hydrogen sulfide <=> L-Cysteine + Acetate (R00897, EC 2.5.1.47). Catalysed by cysteine synthase: cysK (VIBNI_A2625).
L-Serine <=> 5,10-Methylenetetrahydromethanopterin. L-Serine + 5,6,7,8-Tetrahydromethanopterin <=> 5,10-Methylenetetrahydromethanopterin + Glycine + H2O (R09099, EC 2.1.2.1). Catalysed by glycine hydroxymethyltransferase: glyA.
2-Phospho-D-glycerate <=> 3-Phospho-D-glycerate (R01518, EC 5.4.2.11, 5.4.2.12). Catalysed by 2,3-bisphosphoglycerate-independent phosphoglycerate mutase: gpmI (VIBNI_A3631); 2,3-bisphosphoglycerate-dependent phosphoglycerate mutase: VIBNI_B0514.
alpha-D-Glucose 6-phosphate <=> beta-D-Fructose 6-phosphate (R02740, EC 5.3.1.9). Catalysed by glucose-6-phosphate isomerase: pgi; glucose-6-phosphate isomerase, archaeal: VIBNI_B1788.
Homogentisate <=> 4-Maleylacetoacetate. Homogentisate + Oxygen <=> 4-Maleylacetoacetate (R02519, EC 1.13.11.5). Catalysed by homogentisate 1,2-dioxygenase: VIBNI_B0472.
4-Maleylacetoacetate <=> 4-Fumarylacetoacetate (R03181, EC 5.2.1.2). Catalysed by maleylacetoacetate isomerase: maiA (VIBNI_B0470).
4-Hydroxybenzoate <=> Phenol. 4-Hydroxybenzoate <=> Phenol + CO2 (R01238, EC 4.1.1.61). Catalysed by flavin prenyltransferase: ubiX (VIBNI_A3058).
3,4-Dihydroxybenzoate <=> 3-Carboxy-cis,cis-muconate. 3,4-Dihydroxybenzoate + Oxygen <=> 3-Carboxy-cis,cis-muconate (R01631, EC 1.13.11.3). Catalysed by protocatechuate 3,4-dioxygenase, beta subunit: VIBNI_B0252.
Formate <=> CO2. Formate + NAD+ <=> H+ + CO2 + NADH (R00519, EC 1.17.1.9). Catalysed by formate dehydrogenase major subunit: fdhA (VIBNI_A1716); formate dehydrogenase iron-sulfur subunit: fdhB (VIBNI_A1717); formate dehydrogenase subunit gamma: VIBNI_A1718.
S-(Hydroxymethyl)glutathione <=> S-Formylglutathione. S-(Hydroxymethyl)glutathione + NAD+ <=> S-Formylglutathione + NADH + H+ (R06983, EC 1.1.1.284). Catalysed by S-(hydroxymethyl)glutathione dehydrogenase / alcohol dehydrogenase: frmA (VIBNI_A0638).
S-Formylglutathione <=> Formate. S-Formylglutathione + H2O <=> Formate + Glutathione (R00527, EC 3.1.2.12). Catalysed by S-formylglutathione hydrolase: frmC (VIBNI_A0637).
Methylamine <=> N-Methyl-L-glutamate. Methylamine + L-Glutamate <=> Ammonia + N-Methyl-L-glutamate (R01586, EC 2.1.1.21). Catalysed by methylamine---glutamate N-methyltransferase subunit C: VIBNI_B0538.
D-Gluconic acid <=> 6-Phospho-D-gluconate. ATP + D-Gluconic acid <=> ADP + 6-Phospho-D-gluconate (R01737, EC 2.7.1.12). Catalysed by gluconokinase: idnK (VIBNI_B0964).
2-Dehydro-3-deoxy-D-gluconate <=> (4S)-4,6-Dihydroxy-2,5-dioxohexanoate. 2-Dehydro-3-deoxy-D-gluconate + NAD+ <=> (4S)-4,6-Dihydroxy-2,5-dioxohexanoate + NADH + H+ (R01542, EC 1.1.1.127). Catalysed by 2-dehydro-3-deoxy-D-gluconate 5-dehydrogenase: kduD (VIBNI_B0397), kduD (VIBNI_B0650).
L-Aspartate 4-semialdehyde <=> (2S,4S)-4-Hydroxy-2,3,4,5-tetrahydrodipicolinate. L-Aspartate 4-semialdehyde + Pyruvate <=> (2S,4S)-4-Hydroxy-2,3,4,5-tetrahydrodipicolinate + H2O (R10147, EC 4.3.3.7). Catalysed by 4-hydroxy-tetrahydrodipicolinate synthase: dapA (VIBNI_A0691), VIBNI_B0295.
2-Oxohept-3-enedioate <=> 2,4-Dihydroxyhept-2-enedioate. 2-Oxohept-3-enedioate + H2O <=> 2,4-Dihydroxyhept-2-enedioate (R04132, EC 4.2.1.-). Catalysed by 2-oxo-hept-3-ene-1,7-dioate hydratase: hpcG (VIBNI_B1952).
3-Hydroxypimeloyl-CoA <=> 3-Oxopimeloyl-CoA. 3-Hydroxypimeloyl-CoA + NAD+ <=> 3-Oxopimeloyl-CoA + NADH + H+ (R05305, EC 1.1.1.35). Catalysed by 3-hydroxyacyl-CoA dehydrogenase / enoyl-CoA hydratase / 3-hydroxybutyryl-CoA epimerase: fadJ; 3-hydroxyacyl-CoA dehydrogenase / enoyl-CoA hydratase / 3-hydroxybutyryl-CoA epimerase / enoyl-CoA isomerase: fadB.
3-Oxopimeloyl-CoA <=> Glutaryl-CoA. 3-Oxopimeloyl-CoA + CoA <=> Glutaryl-CoA + Acetyl-CoA (R05586, EC 2.3.1.16). Catalysed by acetyl-CoA acyltransferase: fadA, fadI.
Xanthine <=> Urate. Xanthine + NAD+ + H2O <=> Urate + NADH + H+ (R02103, EC 1.17.1.4). Catalysed by xanthine dehydrogenase small subunit: xdhA (VIBNI_B1481); xanthine dehydrogenase large subunit: xdhB (VIBNI_B1482).
5-Hydroxyisourate <=> 5-Hydroxy-2-oxo-4-ureido-2,5-dihydro-1H-imidazole-5-carboxylate. 5-Hydroxyisourate + H2O <=> 5-Hydroxy-2-oxo-4-ureido-2,5-dihydro-1H-imidazole-5-carboxylate (R06601, EC 3.5.2.17). Catalysed by 5-hydroxyisourate hydrolase: pucM (VIBNI_B1438).
(S)-Allantoin <=> Allantoate. (S)-Allantoin + H2O <=> Allantoate (R02425, EC 3.5.2.5). Catalysed by allantoinase: puuE (VIBNI_B1437).
Allantoate <=> (S)-Ureidoglycolate + Urea. Allantoate + H2O <=> (S)-Ureidoglycolate + Urea (R02422, EC 3.5.3.4). Catalysed by allantoicase: VIBNI_B1435.
Urea <=> HCO3- + Ammonia. Urea + 2 H2O <=> HCO3- + 2 Ammonia (R13420, EC 3.5.1.5). Catalysed by urease subunit alpha: ureC (VIBNI_B0598); urease subunit gamma/beta: ureA (VIBNI_B0599).
Ammonia <=> L-Glutamine. ATP + L-Glutamate + Ammonia <=> ADP + Orthophosphate + L-Glutamine (R00253, EC 6.3.1.2). Catalysed by glutamine synthetase: VIBNI_A1348, glnA (VIBNI_A3478).
Allantoate <=> (S)-Ureidoglycine. Allantoate + H2O <=> (S)-Ureidoglycine + Ammonia + CO2 (R02423, EC 3.5.3.9). Catalysed by allantoate deiminase: VIBNI_B0566.
Acrylic acid <=> Propenoyl-CoA. Acetyl-CoA + Acrylic acid <=> Acetate + Propenoyl-CoA (R05509, EC 2.8.3.12). Catalysed by glutaconate CoA-transferase, subunit A: VIBNI_A0249.
3'-Phosphoadenylyl sulfate <=> Adenylyl sulfate. 3'-Phosphoadenylyl sulfate + H2O <=> Adenylyl sulfate + Orthophosphate (R00508, EC 3.1.3.7). Catalysed by 3'(2'), 5'-bisphosphate nucleotidase: cysQ (VIBNI_A3367).
O-Succinyl-L-homoserine + Hydrogen sulfide <=> L-Homocysteine + Succinate (R01288, EC 2.5.1.48). Catalysed by cystathionine gamma-synthase: metB (VIBNI_A3600).
Thiosulfate <=> Sulfite. Thiosulfate + Cyanide ion <=> Sulfite + Thiocyanate (R01931, EC 2.8.1.1). Catalysed by thiosulfate/3-mercaptopyruvate sulfurtransferase: VIBNI_B1020; thiosulfate sulfurtransferase: glpE (VIBNI_A3734).
Parapyruvate <=> Pyruvate. Parapyruvate <=> 2 Pyruvate (R00008, EC 4.1.3.17). Catalysed by 4-hydroxy-4-methyl-2-oxoglutarate aldolase: VIBNI_A1247.
D-Glucose 1-phosphate <=> UDP-glucose. UTP + D-Glucose 1-phosphate <=> Diphosphate + UDP-glucose (R00289, EC 2.7.7.9). Catalysed by UTP--glucose-1-phosphate uridylyltransferase: gtaB (VIBNI_A3031), gtaB (VIBNI_B1601).
UDP-glucose <=> UDP-glucuronate. UDP-glucose + H2O + 2 NAD+ <=> UDP-glucuronate + 2 NADH + 2 H+ (R00286, EC 1.1.1.22). Catalysed by UDPglucose 6-dehydrogenase: ugd (VIBNI_A3633), ugd (VIBNI_A3652).
4-Carboxy-4-hydroxy-2-oxoadipate <=> Pyruvate + Oxaloacetate. 4-Carboxy-4-hydroxy-2-oxoadipate <=> Oxaloacetate + Pyruvate (R00350, EC 4.1.3.17). Catalysed by 4-hydroxy-4-methyl-2-oxoglutarate aldolase: VIBNI_A1247.
O-Phospho-L-serine <=> L-Serine. O-Phospho-L-serine + H2O <=> L-Serine + Orthophosphate (R00582, EC 3.1.3.3). Catalysed by phosphoserine phosphatase: serB (VIBNI_A0498).
(R)-Lactate <=> Pyruvate. (R)-Lactate + NAD+ <=> Pyruvate + NADH + H+ (R00704, EC 1.1.1.28). Catalysed by D-lactate dehydrogenase (quinone): dld (VIBNI_A1880); D-lactate dehydrogenase: ldhA (VIBNI_B1236).
Ethanol <=> Acetaldehyde. Ethanol + NAD+ <=> Acetaldehyde + NADH + H+ (R00754, EC 1.1.1.1). Catalysed by S-(hydroxymethyl)glutathione dehydrogenase / alcohol dehydrogenase: frmA; acetaldehyde dehydrogenase / alcohol dehydrogenase: adhE; alcohol dehydrogenase, propanol-preferring: adhT (VIBNI_A3310); alcohol dehydrogenase: adhB (VIBNI_B0861).
D-Fructose 1-phosphate <=> Glycerone phosphate. D-Fructose 1-phosphate <=> Glycerone phosphate + D-Glyceraldehyde (R02568, EC 4.1.2.13). Catalysed by fructose-bisphosphate aldolase, class II: fbaA, VIBNI_A0481, VIBNI_A2162.
D-Glucose 1-phosphate <=> alpha-D-Glucose. D-Glucose 1-phosphate + H2O <=> alpha-D-Glucose + Orthophosphate (R00947, EC 3.1.3.10). Catalysed by glucose-1-phosphatase: VIBNI_B1264.
alpha-D-Glucose <=> beta-D-Glucose (R01602, EC 5.1.3.3). Catalysed by aldose 1-epimerase: VIBNI_B0653, galM (VIBNI_B1377).
beta-D-Glucose <=> beta-D-Glucose 6-phosphate. ATP + beta-D-Glucose <=> ADP + beta-D-Glucose 6-phosphate (R01600, EC 2.7.1.2). Catalysed by glucokinase: VIBNI_B0527.
alpha-D-Glucose <=> alpha-D-Glucose 6-phosphate. ATP + alpha-D-Glucose <=> ADP + alpha-D-Glucose 6-phosphate (R01786, EC 2.7.1.2). Catalysed by glucokinase: VIBNI_B0527.
D-Glucose 1-phosphate <=> alpha-D-Glucose 6-phosphate (R00959, EC 5.4.2.2). Catalysed by phosphoglucomutase: pgm (VIBNI_A2572).
Butanal <=> Butanoyl-CoA. Butanal + CoA + NAD+ <=> Butanoyl-CoA + NADH + H+ (R01172, EC 1.2.1.10). Catalysed by acetaldehyde dehydrogenase / alcohol dehydrogenase: adhE.
Butanoyl-CoA <=> Crotonoyl-CoA. Butanoyl-CoA + NAD+ <=> Crotonoyl-CoA + NADH + H+ (R01171, EC 1.3.1.44). Catalysed by enoyl-[acyl-carrier protein] reductase / trans-2-enoyl-CoA reductase (NAD+): VIBNI_A1108, VIBNI_B1183.
myo-Inositol <=> 2,4,6/3,5-Pentahydroxycyclohexanone. myo-Inositol + NAD+ <=> 2,4,6/3,5-Pentahydroxycyclohexanone + NADH + H+ (R01183, EC 1.1.1.18). Catalysed by myo-inositol 2-dehydrogenase / D-chiro-inositol 1-dehydrogenase: idhA (VIBNI_A2174).
2,4,6/3,5-Pentahydroxycyclohexanone <=> 3D-3,5/4-Trihydroxycyclohexane-1,2-dione. 2,4,6/3,5-Pentahydroxycyclohexanone <=> 3D-3,5/4-Trihydroxycyclohexane-1,2-dione + H2O (R02782, EC 4.2.1.44). Catalysed by inosose dehydratase: VIBNI_A2157, VIBNI_B0528.
3D-3,5/4-Trihydroxycyclohexane-1,2-dione <=> 5-Deoxy-D-glucuronate. 3D-3,5/4-Trihydroxycyclohexane-1,2-dione + H2O <=> 5-Deoxy-D-glucuronate (R08603, EC 3.7.1.22). Catalysed by 3D-(3,5/4)-trihydroxycyclohexane-1,2-dione acylhydrolase (decyclizing): iolD (VIBNI_A2158).
5-Deoxy-D-glucuronate <=> 2-Deoxy-5-keto-D-gluconic acid (R08503, EC 5.3.1.30). Catalysed by 5-deoxy-glucuronate isomerase: VIBNI_A2161, iolB (VIBNI_A2175).
2-Deoxy-5-keto-D-gluconic acid <=> 2-Deoxy-5-keto-D-gluconic acid 6-phosphate. 2-Deoxy-5-keto-D-gluconic acid + ATP <=> 2-Deoxy-5-keto-D-gluconic acid 6-phosphate + ADP (R05661, EC 2.7.1.92). Catalysed by 5-dehydro-2-deoxygluconokinase: VIBNI_A2143, VIBNI_A2160.
Benzoyl phosphate <=> Benzoate. Benzoyl phosphate + H2O <=> Benzoate + Orthophosphate (R01421, EC 3.6.1.7). Catalysed by acylphosphatase: yccX (VIBNI_A1812).
D-Glucuronate <=> D-Fructuronate (R01482, EC 5.3.1.12). Catalysed by glucuronate isomerase: uxaC.
Pyridoxamine <=> Pyridoxal. Pyridoxamine + H2O + Oxygen <=> Pyridoxal + Ammonia + Hydrogen peroxide (R01710, EC 1.4.3.5). Catalysed by pyridoxamine 5'-phosphate oxidase: pdxH (VIBNI_B0028).
Pyridoxine <=> Pyridoxal. Pyridoxine + Oxygen <=> Pyridoxal + Hydrogen peroxide (R01711, EC 1.4.3.5). Catalysed by pyridoxamine 5'-phosphate oxidase: pdxH.
L-Homoserine <=> O-Phospho-L-homoserine. ATP + L-Homoserine <=> ADP + O-Phospho-L-homoserine (R01771, EC 2.7.1.39). Catalysed by homoserine kinase: thrB (VIBNI_A0289).
O-Phospho-L-homoserine <=> L-Threonine. O-Phospho-L-homoserine + H2O <=> L-Threonine + Orthophosphate (R01466, EC 4.2.3.1). Catalysed by threonine synthase: thrC (VIBNI_A0290).
L-Threonine <=> Glycine. L-Threonine <=> Glycine + Acetaldehyde (R00751, EC 4.1.2.48). Catalysed by threonine aldolase: ltaE (VIBNI_B0913).
L-Homoserine <=> L-Aspartate 4-semialdehyde. L-Homoserine + NAD+ <=> L-Aspartate 4-semialdehyde + NADH + H+ (R01773, EC 1.1.1.3). Catalysed by bifunctional aspartokinase / homoserine dehydrogenase 1: thrA; bifunctional aspartokinase / homoserine dehydrogenase 2: metL.
L-Homoserine <=> L-Aspartate 4-semialdehyde. L-Homoserine + NADP+ <=> L-Aspartate 4-semialdehyde + NADPH + H+ (R01775, EC 1.1.1.3). Catalysed by bifunctional aspartokinase / homoserine dehydrogenase 1: thrA; bifunctional aspartokinase / homoserine dehydrogenase 2: metL.
L-Homoserine <=> O-Succinyl-L-homoserine. Succinyl-CoA + L-Homoserine <=> CoA + O-Succinyl-L-homoserine (R01777, EC 2.3.1.46). Catalysed by homoserine O-succinyltransferase/O-acetyltransferase: metA (VIBNI_A3039).
(S)-Lactaldehyde <=> (S)-Lactate. (S)-Lactaldehyde + NAD+ + H2O <=> (S)-Lactate + NADH + H+ (R01446, EC 1.2.1.22). Catalysed by lactaldehyde dehydrogenase / glycolaldehyde dehydrogenase: aldA.
L-Rhamnonate <=> 2-Dehydro-3-deoxy-L-rhamnonate. L-Rhamnonate <=> 2-Dehydro-3-deoxy-L-rhamnonate + H2O (R03774, EC 4.2.1.90). Catalysed by L-rhamnonate dehydratase: VIBNI_A1553.
D-Mannonate <=> D-Fructuronate. D-Mannonate + NAD+ <=> D-Fructuronate + NADH + H+ (R02454, EC 1.1.1.57). Catalysed by fructuronate reductase: uxuB (VIBNI_B2063).
Trimethylamine N-oxide <=> Trimethylamine. Trimethylamine + 2 Ferricytochrome c + H2O <=> Trimethylamine N-oxide + 2 Ferrocytochrome c + 2 H+ (R02560, EC 1.7.2.3). Catalysed by trimethylamine-N-oxide reductase (cytochrome c): torA (VIBNI_A1330); trimethylamine-N-oxide reductase (cytochrome c): torZ (VIBNI_B0809).
4-Hydroxyphenylacetate <=> 3,4-Dihydroxyphenylacetate. 4-Hydroxyphenylacetate + Oxygen + NADH + H+ <=> 3,4-Dihydroxyphenylacetate + NAD+ + H2O (R02698, EC 1.14.14.9). Catalysed by flavin reductase (NADH): hpaC (VIBNI_B1951); 4-hydroxyphenylacetate 3-monooxygenase: C2-hpah (VIBNI_B1950).
N-Succinyl-LL-2,6-diaminoheptanedioate <=> LL-2,6-Diaminoheptanedioate. N-Succinyl-LL-2,6-diaminoheptanedioate + H2O <=> Succinate + LL-2,6-Diaminoheptanedioate (R02734, EC 3.5.1.18). Catalysed by succinyl-diaminopimelate desuccinylase: dapE (VIBNI_A0695), VIBNI_A0966, VIBNI_B0307.
LL-2,6-Diaminoheptanedioate <=> meso-2,6-Diaminoheptanedioate (R02735, EC 5.1.1.7). Catalysed by diaminopimelate epimerase: dapF (VIBNI_A3767).
meso-2,6-Diaminoheptanedioate <=> L-Lysine. meso-2,6-Diaminoheptanedioate <=> L-Lysine + CO2 (R00451, EC 4.1.1.20). Catalysed by diaminopimelate decarboxylase: lysA (VIBNI_A3768).
L-Fuculose 1-phosphate <=> (S)-Lactaldehyde + Glycerone phosphate. L-Fuculose 1-phosphate <=> Glycerone phosphate + (S)-Lactaldehyde (R02262, EC 4.1.2.17). Catalysed by L-fuculose-phosphate aldolase: fucA (VIBNI_A2592).
D-Fructose <=> D-Fructose 1-phosphate. Protein N(pi)-phospho-L-histidine + D-Fructose <=> Protein histidine + D-Fructose 1-phosphate (R03232, EC 2.7.1.202). Catalysed by fructose PTS system EIIBC or EIIC component: fruA (VIBNI_B0823).
D-Allose 6-phosphate <=> D-Allulose 6-phosphate (R09030, EC 5.3.1.6). Catalysed by ribose 5-phosphate isomerase B: VIBNI_A0466.
7-Methyl-3-oxo-6-octenoyl-CoA <=> 5-Methylhex-4-enoyl-CoA + Acetyl-CoA. 7-Methyl-3-oxo-6-octenoyl-CoA + CoA <=> 5-Methylhex-4-enoyl-CoA + Acetyl-CoA (R08091, EC 2.3.1.16). Catalysed by acetyl-CoA acyltransferase: fadA, fadI.
(2E)-5-Methylhexa-2,4-dienoyl-CoA <=> 3-Hydroxy-5-methylhex-4-enoyl-CoA. (2E)-5-Methylhexa-2,4-dienoyl-CoA + H2O <=> 3-Hydroxy-5-methylhex-4-enoyl-CoA (R08093, EC 4.2.1.17). Catalysed by 3-hydroxyacyl-CoA dehydrogenase / enoyl-CoA hydratase / 3-hydroxybutyryl-CoA epimerase: fadJ; 3-hydroxyacyl-CoA dehydrogenase / enoyl-CoA hydratase / 3-hydroxybutyryl-CoA epimerase / enoyl-CoA isomerase: fadB.
3-Hydroxy-5-methylhex-4-enoyl-CoA <=> 5-Methyl-3-oxo-4-hexenoyl-CoA. 3-Hydroxy-5-methylhex-4-enoyl-CoA + NAD+ <=> 5-Methyl-3-oxo-4-hexenoyl-CoA + NADH + H+ (R08094, EC 1.1.1.35). Catalysed by 3-hydroxyacyl-CoA dehydrogenase / enoyl-CoA hydratase / 3-hydroxybutyryl-CoA epimerase: fadJ; 3-hydroxyacyl-CoA dehydrogenase / enoyl-CoA hydratase / 3-hydroxybutyryl-CoA epimerase / enoyl-CoA isomerase: fadB.
5-Methyl-3-oxo-4-hexenoyl-CoA <=> 3-Methylcrotonyl-CoA. 5-Methyl-3-oxo-4-hexenoyl-CoA + CoA <=> 3-Methylcrotonyl-CoA + Acetyl-CoA (R08095, EC 2.3.1.16). Catalysed by acetyl-CoA acyltransferase: fadA, fadI.
O-Phospho-L-serine <=> 3-Phosphonooxypyruvate. O-Phospho-L-serine + 2-Oxoglutarate <=> 3-Phosphonooxypyruvate + L-Glutamate (R04173, EC 2.6.1.52). Catalysed by phosphoserine aminotransferase: serC (VIBNI_A0861), serC (VIBNI_A1128).
2,3,4,5-Tetrahydrodipicolinate <=> (2S,4S)-4-Hydroxy-2,3,4,5-tetrahydrodipicolinate. 2,3,4,5-Tetrahydrodipicolinate + NAD+ + H2O <=> (2S,4S)-4-Hydroxy-2,3,4,5-tetrahydrodipicolinate + NADH + H+ (R04198, EC 1.17.1.8). Catalysed by 4-hydroxy-tetrahydrodipicolinate reductase: dapB (VIBNI_A0238).
2,3,4,5-Tetrahydrodipicolinate <=> (2S,4S)-4-Hydroxy-2,3,4,5-tetrahydrodipicolinate. 2,3,4,5-Tetrahydrodipicolinate + NADP+ + H2O <=> (2S,4S)-4-Hydroxy-2,3,4,5-tetrahydrodipicolinate + NADPH + H+ (R04199, EC 1.17.1.8). Catalysed by 4-hydroxy-tetrahydrodipicolinate reductase: dapB.
2,3,4,5-Tetrahydrodipicolinate <=> N-Succinyl-2-L-amino-6-oxoheptanedioate. Succinyl-CoA + 2,3,4,5-Tetrahydrodipicolinate + H2O <=> CoA + N-Succinyl-2-L-amino-6-oxoheptanedioate (R04365, EC 2.3.1.117). Catalysed by 2,3,4,5-tetrahydropyridine-2,6-dicarboxylate N-succinyltransferase: VIBNI_A0540.
N-Succinyl-LL-2,6-diaminoheptanedioate <=> N-Succinyl-2-L-amino-6-oxoheptanedioate. N-Succinyl-LL-2,6-diaminoheptanedioate + 2-Oxoglutarate <=> N-Succinyl-2-L-amino-6-oxoheptanedioate + L-Glutamate (R04475, EC 2.6.1.17). Catalysed by acetylornithine/N-succinyldiaminopimelate aminotransferase: aruC (VIBNI_A3556).
Chloroacetaldehyde <=> Chloroacetic acid. Chloroacetaldehyde + NAD+ + H2O <=> Chloroacetic acid + NADH + H+ (R05286, EC 1.2.1.3). Catalysed by aldehyde dehydrogenase (NAD+): VIBNI_A0852, VIBNI_A0960, cddD.
trans-3-Chloro-2-propene-1-ol <=> trans-3-Chloroallyl aldehyde. trans-3-Chloro-2-propene-1-ol + NAD+ <=> trans-3-Chloroallyl aldehyde + NADH + H+ (R05233, EC 1.1.1.1). Catalysed by S-(hydroxymethyl)glutathione dehydrogenase / alcohol dehydrogenase: frmA; acetaldehyde dehydrogenase / alcohol dehydrogenase: adhE; alcohol dehydrogenase, propanol-preferring: adhT; alcohol dehydrogenase: adhB.
trans-3-Chloroallyl aldehyde <=> trans-3-Chloroacrylic acid. trans-3-Chloroallyl aldehyde + H2O <=> trans-3-Chloroacrylic acid + 2 H+ (R05237, EC 1.2.1.3). Catalysed by aldehyde dehydrogenase (NAD+): VIBNI_A0852, VIBNI_A0960, cddD.
cis-3-Chloro-2-propene-1-ol <=> cis-3-Chloroallyl aldehyde. cis-3-Chloro-2-propene-1-ol + NAD+ <=> cis-3-Chloroallyl aldehyde + NADH + H+ (R05234, EC 1.1.1.1). Catalysed by S-(hydroxymethyl)glutathione dehydrogenase / alcohol dehydrogenase: frmA; acetaldehyde dehydrogenase / alcohol dehydrogenase: adhE; alcohol dehydrogenase, propanol-preferring: adhT; alcohol dehydrogenase: adhB.
cis-3-Chloroallyl aldehyde <=> cis-3-Chloroacrylic acid. cis-3-Chloroallyl aldehyde + H2O <=> cis-3-Chloroacrylic acid + 2 H+ (R05238, EC 1.2.1.3). Catalysed by aldehyde dehydrogenase (NAD+): VIBNI_A0852, VIBNI_A0960, cddD.
Benzoylacetyl-CoA <=> Benzoyl-CoA. Benzoylacetyl-CoA + CoA <=> Benzoyl-CoA + Acetyl-CoA (R05506, EC 2.3.1.16). Catalysed by acetyl-CoA acyltransferase: fadA, fadI.
Phenylpropanoate <=> cis-3-(Carboxy-ethyl)-3,5-cyclo-hexadiene-1,2-diol. Phenylpropanoate + Oxygen + NADH + H+ <=> cis-3-(Carboxy-ethyl)-3,5-cyclo-hexadiene-1,2-diol + NAD+ (R06782, EC 1.14.12.19). Catalysed by 3-phenylpropionate/trans-cinnamate dioxygenase ferredoxin reductase component: VIBNI_B2032; 3-phenylpropionate/trans-cinnamate dioxygenase ferredoxin component: VIBNI_B2031.
Lactoyl-CoA <=> (S)-Lactate. Lactoyl-CoA + Acetate <=> (S)-Lactate + Acetyl-CoA (R05508, EC 2.8.3.1). Catalysed by propionate CoA-transferase: VIBNI_B0422.
D-Mannonate <=> 2-Dehydro-3-deoxy-D-gluconate. D-Mannonate <=> 2-Dehydro-3-deoxy-D-gluconate + H2O (R05606, EC 4.2.1.8). Catalysed by mannonate dehydratase: uxuA (VIBNI_A1198), uxuA (VIBNI_B2068).
1-Hydroxymethylnaphthalene <=> 1-Naphthaldehyde. 1-Hydroxymethylnaphthalene + NAD+ <=> 1-Naphthaldehyde + NADH + H+ (R06917, EC 1.1.1.1). Catalysed by S-(hydroxymethyl)glutathione dehydrogenase / alcohol dehydrogenase: frmA; acetaldehyde dehydrogenase / alcohol dehydrogenase: adhE; alcohol dehydrogenase, propanol-preferring: adhT; alcohol dehydrogenase: adhB.
(2-Naphthyl)methanol <=> 2-Naphthaldehyde. (2-Naphthyl)methanol + NAD+ <=> 2-Naphthaldehyde + NADH + H+ (R06927, EC 1.1.1.1). Catalysed by S-(hydroxymethyl)glutathione dehydrogenase / alcohol dehydrogenase: frmA; acetaldehyde dehydrogenase / alcohol dehydrogenase: adhE; alcohol dehydrogenase, propanol-preferring: adhT; alcohol dehydrogenase: adhB.
3-Hydroxy-5-oxohexanoate <=> 3-Hydroxy-5-oxohexanoyl-CoA. 3-Hydroxy-5-oxohexanoate + Acetyl-CoA <=> 3-Hydroxy-5-oxohexanoyl-CoA + Acetate (R07832, EC 2.8.3.8). Catalysed by acetate CoA/acetoacetate CoA-transferase alpha subunit: ctfA (VIBNI_B0464); acetate CoA/acetoacetate CoA-transferase beta subunit: ctfB (VIBNI_B0463).
Trinitrotoluene <=> 4-Hydroxylamino-2,6-dinitrotoluene. Trinitrotoluene + 2 NADPH + 2 H+ <=> 4-Hydroxylamino-2,6-dinitrotoluene + 2 NADP+ + H2O (R08014, EC 1.-.-.-). Catalysed by N-ethylmaleimide reductase: xenB (VIBNI_B1429).
Trinitrotoluene <=> 4-Hydroxylamino-2,6-dinitrotoluene. Trinitrotoluene + 2 NADH + 2 H+ <=> 4-Hydroxylamino-2,6-dinitrotoluene + 2 NAD+ + H2O (R08017, EC 1.-.-.-). Catalysed by N-ethylmaleimide reductase: xenB.
Trinitrotoluene <=> 2-Hydroxylamino-4,6-dinitrotoluene. Trinitrotoluene + 2 NADH + 2 H+ <=> 2-Hydroxylamino-4,6-dinitrotoluene + 2 NAD+ + H2O (R08042, EC 1.-.-.-). Catalysed by N-ethylmaleimide reductase: xenB.
L-Fucose <=> L-Fucono-1,5-lactone. L-Fucose + NAD+ <=> L-Fucono-1,5-lactone + NADH + H+ (R08926, EC 1.1.1.122). Catalysed by D-threo-aldose 1-dehydrogenase: pld (VIBNI_B0418).
1D-chiro-Inositol <=> 1-Keto-D-chiro-inositol. 1D-chiro-Inositol + NAD+ <=> 1-Keto-D-chiro-inositol + NADH + H+ (R09951, EC 1.1.1.369). Catalysed by myo-inositol 2-dehydrogenase / D-chiro-inositol 1-dehydrogenase: idhA.
3,24-Dioxocholest-4-en-26-oyl-CoA <=> 3-Oxochol-4-en-24-oyl-CoA. 3,24-Dioxocholest-4-en-26-oyl-CoA + CoA <=> 3-Oxochol-4-en-24-oyl-CoA + Propanoyl-CoA (R13467, EC 2.3.1.16). Catalysed by acetyl-CoA acyltransferase: fadA, fadI.
3,22-Dioxochol-4-en-24-oyl-CoA <=> 3-Oxopregnene-20-carboxyl-CoA. 3,22-Dioxochol-4-en-24-oyl-CoA + CoA <=> 3-Oxopregnene-20-carboxyl-CoA + Acetyl-CoA (R13471, EC 2.3.1.16). Catalysed by acetyl-CoA acyltransferase: fadA, fadI.
3-[(3aS,4S,5R,7aS)-5-Hydroxy-7a-methyl-1-oxooctahydro-1H-inden-4-yl]-3-oxopropanoyl-CoA <=> (3aS,4S,5R,7aS)-5-Hydroxy-7a-methyl-1-oxooctahydro-1H-indene-4-carboxyl-CoA + Acetyl-CoA. 3-[(3aS,4S,5R,7aS)-5-Hydroxy-7a-methyl-1-oxooctahydro-1H-inden-4-yl]-3-oxopropanoyl-CoA + CoA <=> (3aS,4S,5R,7aS)-5-Hydroxy-7a-methyl-1-oxooctahydro-1H-indene-4-carboxyl-CoA + Acetyl-CoA (R13479, EC 2.3.1.16). Catalysed by acetyl-CoA acyltransferase: fadA, fadI.
9-Carboxy-6-methyl-3,7-dioxononanoyl-CoA <=> 7-Carboxy-4-methyl-5-oxoheptanoyl-CoA. 9-Carboxy-6-methyl-3,7-dioxononanoyl-CoA + CoA <=> 7-Carboxy-4-methyl-5-oxoheptanoyl-CoA + Acetyl-CoA (R13483, EC 2.3.1.16). Catalysed by acetyl-CoA acyltransferase: fadA, fadI.
Guanidine <=> Carboxyguanidine. ATP + Guanidine + HCO3- <=> ADP + Orthophosphate + Carboxyguanidine (R13626, EC 6.3.4.26). Catalysed by urea/guanidine carboxylase: VIBNI_B0748.

## Other genes on the map
kduI (VIBNI_B0398): 4-deoxy-L-threo-5-hexosulose-uronate ketol-isomerase [K01815; EC 5.3.1.17]
kduI (VIBNI_B0647): 4-deoxy-L-threo-5-hexosulose-uronate ketol-isomerase [K01815; EC 5.3.1.17]
VIBNI_A1329: putative Pentahemic c-type cytochrome [K03532]
torD (VIBNI_A2112): Chaperone protein torD [K03533]
fdx (VIBNI_A2782): [2Fe-2S] ferredoxin [K04755]
torY (VIBNI_B0808): Cytochrome c-type protein torY [K07821]

## Modules complete in this genome
Pentose phosphate pathway (Pentose phosphate cycle) (M00004)
Pentose phosphate pathway, oxidative phase, glucose-6P => ribulose-5P (M00006)
Pentose phosphate pathway, non-oxidative phase, fructose-6P => ribose-5P (M00007)
Assimilatory sulfate reduction, sulfate => H2S (M00176)
Dissimilatory nitrate reduction, nitrate => ammonia (M00530)
Phosphate acetyltransferase-acetate kinase pathway, acetyl-CoA => acetate (M00579)
CAM (Crassulacean acid metabolism), dark (M00168)
Methylcitrate cycle (M00982)
